One subsystem of P3_A10 (Mvgnu/glyclact), a genome-scale metabolic model of an organism or community that the file does not name: 12 reactions and 3 genes.
The model file names no subsystems; reactions are grouped by the subsystem or pathway that their identifiers have in BiGG, VMH, KEGG or MetaCyc, so a group may be only a fragment of its pathway.

1. Benzaldehyde dehydrogenase, EC 1.2.1.28, 1.2.1.29
   Benzaldehyde + H2O + NAD+ <=> Benzoate + 2 H+ + NADH  (cytosol)
   Genes: HBJIPAMK_01187
   Rhea 11840, 11841; KEGG R01419, R01486; MetaNetX MNXR96365

2. Benzoate CoA ligase, EC 6.2.1.25
   ATP + Benzoate + CoA + 4 H+ => AMP + Benzoyl-CoA + Diphosphate  (cytosol)
   Rhea 10132, 10133; KEGG R01422; MetaNetX MNXR96223

3. Benzoylsuccinyl-CoA thiolase
   CoA + 4 H+ + O-Succinylbenzoyl-CoA <=> Benzoyl-CoA + Succinyl-CoA  (cytosol)
   MetaNetX MNXR96324

4. Benzylsuccinate CoA-transferase, EC 2.8.3.15
   Benzylsuccinate + Succinyl-CoA <=> Benzylsuccinyl-CoA + Succinate  (cytosol)
   Rhea 16469, 16470; KEGG R05588; MetaNetX MNXR96368

5. Benzylsuccinyl-CoA dehydrogenase
   Benzylsuccinyl-CoA + FAD <=> FADH2 + E-Phenylitaconyl-CoA  (cytosol)
   Rhea 20876, 20877; MetaNetX MNXR96367

6. Phenylitaconyl-CoA hydratase, EC 4.2.1.-
   H2O + E-Phenylitaconyl-CoA <=> (Hydroxymethylphenyl)succinyl-CoA  (cytosol)
   KEGG R05599; MetaNetX MNXR102822

7. 2-[hydroxy(phenyl)methyl]-succinyl-CoA dehydrogenase
   (Hydroxymethylphenyl)succinyl-CoA + NAD+ <=> H+ + NADH + O-Succinylbenzoyl-CoA  (cytosol)
   Genes: HBJIPAMK_00139
   MetaNetX MNXR100668

8. Benzylsuccinate synthase, EC 4.1.99.11
   Fumarate + Toluene <=> Benzylsuccinate  (cytosol)
   Rhea 10416, 10417; KEGG R05598; MetaNetX MNXR96369

9. Phenol transport via diffusion (extra-organism to periplasm)
   Phenol [periplasm] <=> Phenol [extracellular space]
   Genes: HBJIPAMK_03523
   MetaNetX MNXR102627

10. Phenylphosphate synthase, EC 2.7.9.-
   ATP + H2O + Phenol <=> AMP + 2 H+ + Phosphate + Phenylphosphate  (cytosol)
   KEGG R05625; MetaNetX MNXR102630

11. Phenylphosphate carboxylase, EC 6.4.1.-
   CO2 + H2O + Phenylphosphate <=> 4-Hydroxybenzoate + H+ + Phosphate  (cytosol)
   KEGG R05603; MetaNetX MNXR102629

12. 4-hydroxybenzaldehyde dehydrogenase, EC 1.2.1.28, 1.2.1.64
   4-Hydroxybenzaldehyde + H2O + NAD+ <=> 4-Hydroxybenzoate + 2 H+ + NADH  (cytosol)
   Genes: HBJIPAMK_01187
   Rhea 20305, 20306; KEGG R01293; MetaNetX MNXR105209

Genes: HBJIPAMK_01187, HBJIPAMK_00139, HBJIPAMK_03523

Subsystem: Aromatic Compound degradation